# Protein export - Mycobacterium canettii CIPT 140010059
KEGG pathway mce03060
Organism: Mycobacterium canettii CIPT 140010059 (Prokaryotes > Bacteria > Actinomycetota > Mycobacterium)
Genes are placed on KEGG's reference pathway by orthology. The organism may not use every step.
Only part of this genome's gene assignments is listed here.
Class: Genetic Information Processing > Folding, sorting and degradation

The protein export is the active transport of proteins from the cytoplasm to the exterior of the cell, or to the periplasmic compartment in Gram-negative bacteria. The sec dependent pathway is the general protein export system that transports newly synthesized proteins into or across the cell membrane. The translocation channel is formed from a conserved trimeric membrane protein complex, called the Sec61/SecY complex. The twin-arginine translocation (Tat) pathway is another protein transport system that transports folded proteins in bacteria, archaea, and chloroplasts. Many Tat systems comprise three functionally different membrane proteins, TatA, TatB, and TatC, but TatA and TatE seem to have overlapping functions, with TatA having by far the more important role.

Genes
MCAN_22061: conserved hypothetical protein [K01551; EC 7.3.2.7, 7.3.-.-]
secA2 (MCAN_18361): putative preprotein translocase ATPase SECA2 [K03070; EC 7.4.2.8]
secA1 (MCAN_32591): putative preprotein translocase SECA1 1 subunit [K03070; EC 7.4.2.8]
secD (MCAN_26291): preprotein translocase subunit SecD [K03072]
secE1 (MCAN_06371): preprotein translocase subunit SecE [K03073]
secF (MCAN_26281): preprotein translocase subunit SecF [K03074]
secG (MCAN_14561): preprotein translocase subunit SecG [K03075]
secY (MCAN_07371): preprotein translocase subunit SecY [K03076]
lepB (MCAN_29241): putative signal peptidase I LEPB (SPASE I) (leader peptidase I) [K03100; EC 3.4.21.89]
lspA (MCAN_15621): putative lipoprotein signal peptidase LSPA [K03101; EC 3.4.23.36]
ffh (MCAN_29371): putative signal recognition particle protein FFH (fifty-four homolog) (SRP protein) [K03106; EC 3.6.5.4]
ftsY (MCAN_29421): fused signal recognition particle receptor [K03110]
tatA (MCAN_21211): sec-independent protein translocase protein TatA [K03116]
tatB (MCAN_12381): sec-independent protein translocase protein TatB [K03117]
tatC (MCAN_21201): sec-independent protein translocase protein TatC [K03118]
yajC (MCAN_26301): preprotein translocase subunit YajC [K03210]
MCAN_39411: putative conserved transmembrane protein [K03217]
